Valine, leucine and isoleucine biosynthesis in Desulfovibrio piger ATCC 29098
Subsystem of . (ModelSEED/MicrobiomeNotebooks), a genome-scale metabolic model of Desulfovibrio piger ATCC 29098. It holds 14 reactions and 9 genes.
The model file names no subsystems; reactions are grouped by the subsystem or pathway that their identifiers have in BiGG, VMH, KEGG or MetaCyc, so a group may be only a fragment of its pathway.

- NADP + 2,3-Dihydroxy-3-methylvalerate <=> NADPH + H+ + (R)-3-Hydroxy-3-methyl-2-oxopentanoate in the cytosol. (R)-2,3-Dihydroxy-3-methylpentanoate:NADP+ oxidoreductase (isomerizing) (EC 1.1.1.86), encoded by OLCEDN_01150 or OLCEDN_01150 or OLCEDN_01150.
- 2-Aceto-2-hydroxybutanoate <=> (R)-3-Hydroxy-3-methyl-2-oxopentanoate in the cytosol. (S)-2-Aceto-2-hydroxybutanoate:NADP+ oxidoreductase (isomerizing) (EC 1.1.1.86, 5.4.99.3), encoded by OLCEDN_01150 or OLCEDN_01150 or OLCEDN_01150.
- Pyruvate + L-Valine <=> L-Alanine + 3-Methyl-2-oxobutanoate in the cytosol. L-Valine:pyruvate aminotransferase (EC 2.6.1.66), encoded by OLCEDN_05730.
- H2O + Acetyl-CoA + 3-Methyl-2-oxobutanoate => CoA + H+ + 2-Isopropylmalate in the cytosol. acetyl-CoA:3-methyl-2-oxobutanoate C-acetyltransferase (thioester-hydrolysing, carboxymethyl-forming) (EC 2.3.3.13, 4.1.3.12), encoded by OLCEDN_12625.
- 2-Isopropylmalate <=> H2O + 2-Isopropylmaleate in the cytosol. 2-Isopropylmalate hydro-lyase (EC 4.2.1.33), encoded by OLCEDN_12635 or OLCEDN_12630.
- 3-Isopropylmalate <=> H2O + 2-Isopropylmaleate in the cytosol. 3-Isopropylmalate hydro-lyase (EC 4.2.1.33), encoded by OLCEDN_12635 and OLCEDN_12630.
- NAD + 3-Isopropylmalate <=> NADH + H+ + 2-isopropyl-3-oxosuccinate in the cytosol. 3-Isopropylmalate:NAD+ oxidoreductase (EC 1.1.1.85), encoded by OLCEDN_12640.
- H+ + 2-isopropyl-3-oxosuccinate => CO2 + 4MOP in the cytosol. 2-Oxo-4-methyl-3-carboxypentanoate decarboxylation, no gene assigned.
- 2,3-Dihydroxy-3-methylvalerate => H2O + 3MOP in the cytosol. (R)-2,3-Dihydroxy-3-methylpentanoate hydro-lyase (EC 4.2.1.9), encoded by OLCEDN_12070.
- NADH + CO2 + 2-Oxobutyrate <=> NAD + D-erythro-3-Methylmalate in the cytosol. (2R,3S)-3-methylmalate:NAD+ oxidoreductase (EC 1.1.1.85), encoded by OLCEDN_12640.
- NADP + 2,3-Dihydroxy-isovalerate <=> NADPH + H+ + 2-Oxo-3-hydroxyisovalerate in the cytosol. (R)-2,3-Dihydroxy-3-methylbutanoate:NADP+ oxidoreductase (isomerizing) (EC 1.1.1.86), encoded by OLCEDN_01150 or OLCEDN_01150 or OLCEDN_01150.
- Pyruvate + H+ + 2-Oxobutyrate => CO2 + 2-Aceto-2-hydroxybutanoate in the cytosol. pyruvate:2-oxobutanoate acetaldehydetransferase (decarboxylating) (EC 2.2.1.6), encoded by OLCEDN_01145 and OLCEDN_01140.
- 2 Pyruvate + H+ => CO2 + (2S)-2-hydroxy-2-methyl-3-oxobutanoate in the cytosol. pyruvate:pyruvate acetaldehydetransferase (decarboxylating) (EC 2.2.1.6, 4.1.3.18), encoded by OLCEDN_01145 and OLCEDN_01140.
- (2R)-2,3-dihydroxy-3-methylbutanoate => H2O + 3-Methyl-2-oxobutanoate in the cytosol. (R)-2,3-Dihydroxy-3-methylbutanoate hydro-lyase (EC 4.2.1.9), encoded by OLCEDN_12070.